Pathway: Sulfur cycle - Pseudomonas tructae
KEGG pathway ptk01320
Organism: Pseudomonas tructae (Prokaryotes > Bacteria > other Gammaproteobacteria > Pseudomonas)
Genes are placed on KEGG's reference pathway by orthology. The organism may not use every step.
Class: Pathway map

## Assimilatory sulfate reduction, sulfate => H2S (module M00176, complete in this genome)
(1) Sulfate => Adenylyl sulfate. ATP + Sulfate <=> Diphosphate + Adenylyl sulfate (R00529, EC 2.7.7.4). Catalysed by bifunctional enzyme CysN/CysC: cysN (EXN22_22825); sulfate adenylyltransferase subunit 2: cysD (EXN22_22830).
(2) Adenylyl sulfate => 3'-Phosphoadenylyl sulfate. ATP + Adenylyl sulfate <=> ADP + 3'-Phosphoadenylyl sulfate (R00509, EC 2.7.1.25). Catalysed by bifunctional enzyme CysN/CysC: cysN.
(3) 3'-Phosphoadenylyl sulfate => Sulfite. Thioredoxin + 3'-Phosphoadenylyl sulfate <=> Thioredoxin disulfide + Sulfite + Adenosine 3',5'-bisphosphate (R02021, EC 1.8.4.8). Catalysed by phosphoadenosine phosphosulfate reductase: EXN22_18445.
(4) Sulfite => Hydrogen sulfide. Hydrogen sulfide + 3 NADP+ + 3 H2O <=> Sulfite + 3 NADPH + 3 H+ (R00858, EC 1.8.1.2). Catalysed by sulfite reductase (NADPH) flavoprotein alpha-component: EXN22_06135, EXN22_20730; sulfite reductase (NADPH) hemoprotein beta-component: EXN22_12295, EXN22_15390.

## Further reactions
Thiosulfate => Tetrathionate. 2 Thiosulfate + 2 Ferricytochrome c <=> Tetrathionate + 2 Ferrocytochrome c (R00029, EC 1.8.2.2). Catalysed by thiosulfate dehydrogenase: EXN22_15940, EXN22_21445.
Hydrogen sulfide => L-Cysteine. O-Acetyl-L-serine + Hydrogen sulfide <=> L-Cysteine + Acetate (R00897, EC 2.5.1.47). Catalysed by cysteine synthase: cysK (EXN22_08310), EXN22_21350.

## Modules complete in this genome
Cysteine biosynthesis, serine => cysteine (M00021)
Assimilatory sulfate reduction, sulfate => H2S (M00176)
